Reactions with no subsystem in Staphylococcus aureus CN79
Subsystem of AGORA2 Staphylococcus aureus CN79, a genome-scale metabolic model of Staphylococcus aureus CN79, version 2.01. It holds 15 reactions and 21 genes.

1. ATP synthase (four protons for one ATP), EC 3.6.3.14
   ADP [cytosol] + 4 H+ [extracellular space] + phosphate [cytosol] -> ATP [cytosol] + H2O [cytosol] + 3 H+ [cytosol]
   Genes: CN79_RS14585 and CN79_RS14575 and unknown gene and CN79_RS14590 and unknown gene and CN79_RS14580 and unknown gene and CN79_RS14570 and unknown gene

2. cytochrome oxidase bd (ubiquinol-8: 2 protons), EC 1.10.3.14
   2 H+ [cytosol] + 0.5 O2 [cytosol] + Ubiquinol-8 [cytosol] -> H2O [cytosol] + 2 H+ [extracellular space] + Ubiquinone-8 [cytosol]
   Genes: 1242970.3.1018.peg or 1242970.3.1019_19.peg

3. hydrogenase (ubiquinone-8: 2 protons), EC 1.12.99.6
   Hydrogen [cytosol] + 2 H+ [cytosol] + Ubiquinone-8 [cytosol] -> 2 H+ [extracellular space] + Ubiquinol-8 [cytosol]
   Genes: CN79_RS09245 and unknown genes

4. NADH dehydrogenase (ubiquinone-8 ), EC 1.6.5.3
   H+ + NADH + Ubiquinone-8 -> NAD+ + Ubiquinol-8  (cytosol)
   Genes: (CN79_RS08530 or CN79_RS08545) or CN79_RS06385

5. Nitrate reductase (Ubiquinol-8), EC 1.7.99.4
   2 H+ [cytosol] + Nitrate [cytosol] + Ubiquinol-8 [cytosol] -> H2O [cytosol] + 2 H+ [extracellular space] + Nitrite [cytosol] + Ubiquinone-8 [cytosol]
   Genes: 1242970.3.2341_3.peg or 1242970.3.2342_4.peg or 1242970.3.2343_2.peg or 1242970.3.2344_1.peg

6. nitrite Reductase (NADH), EC 1.7.1.15
   5 H+ + 3 NADH + Nitrite -> 2 H2O + 3 NAD+ + Ammonium  (cytosol)
   Genes: 1242970.3.2346_52.peg or 1242970.3.2347_49.peg

7. Nitrite reductase (NADP), EC 1.7.1.4
   5 H+ + 3 NADPH + Nitrite -> 2 H2O + 3 NADP+ + Ammonium  (cytosol)
   Genes: 1242970.3.2346_52.peg or 1242970.3.2347_49.peg

8. Cytochrome oxidase, proton pump (Menaquinol), EC 1.10.3.12
   4 H+ [cytosol] + Menaquinol 8 [cytosol] + 0.5 O2 [cytosol] -> H2O [cytosol] + 4 H+ [extracellular space] + Menaquinone 8 [cytosol]
   Genes: 1242970.3.991_10.peg or 1242970.3.992_9.peg or 1242970.3.993_11.peg or 1242970.3.994_12.peg

9. NADH dehydrogenase (menaquinone-8 & 0 protons), EC 1.6.5.3
   H+ + Menaquinone 8 + NADH -> Menaquinol 8 + NAD+  (cytosol)
   Genes: (CN79_RS08530 or CN79_RS08545) or CN79_RS06385

10. cytochrome oxidase bd (menaquinol-8: 2 protons), EC 1.10.3.12
   2 H+ [cytosol] + Menaquinol 8 [cytosol] + 0.5 O2 [cytosol] -> H2O [cytosol] + 2 H+ [extracellular space] + Menaquinone 8 [cytosol]
   Genes: 1242970.3.1018.peg or 1242970.3.1019_19.peg

11. bio1
   0.0030965 10-Formyltetrahydrofolate + 0.0030965 2-Demethylmenaquinone 8 + 0.0030965 5-Methyltetrahydrofolate + 0.0030965 acyl carrier protein + 0.025011 Peptidoglycan polymer (n subunits) + 0.0030965 Adenosylcobalamin + 0.42793 L-alanine + 0.0030965 S-Adenosyl-L-methionine + 0.2467 L-arginine + 0.20083 L-asparagine + 0.20083 L-aspartate + 40.1102 ATP + 0.0030965 calcium(2+) + 0.0030965 Chloride + 0.010648 cardiolipin (tetraoctadecanoyl, n-C18:0) + 0.010648 cardiolipin (14-methyl-hexadecanoyl, anteiso-C17) + 0.010648 cardiolipin (15-methyl-hexadecanoyl, iso-C17) + 0.0030965 CoA + 0.0030965 Co2+ + 0.084104 CTP + 0.0030965 Cu2+ + 0.076147 L-cysteine + 0.021568 dATP + 0.010479 dCTP + 0.010479 dGTP + DNA replication + 0.021568 dTTP + 0.0030965 FAD + 0.0030965 Fe2+ + 0.0030965 Fe3+ + 0.21909 L-glutamine + 0.21909 L-glutamate + 0.50987 Glycine + 0.001806 glycerol teichoic acid (n=45), linked, unsubstituted + 0.001806 glycerol teichoic acid (n=45), linked, D-ala substituted + 0.001806 glycerol teichoic acid (n=45), linked, glucose substituted + 0.0030965 Reduced glutathione + 0.13541 GTP + 35.5403 H2O + 0.079264 L-histidine + 0.2418 L-isoleucine + 0.0030965 potassium + 0.37539 L-leucine + 0.28544 L-lysine + 0.1278 L-methionine + 0.0030965 magnesium + 0.0030965 Mn2+ + 0.0030965 Menaquinone 8 + 0.0030965 NAD+ + 0.0030965 NADP+ + 0.010648 phosphatidylethanolamine (dioctadecanoyl, n-C18:0) + 0.010648 Phosphatidylethanolamine (14-methyl-hexadecanoyl, anteiso-C17) + 0.010648 Phosphatidylethanolamine (15-methyl-hexadecanoyl, iso-C17) + 0.010648 Phosphatidylglycerol (dioctadecanoyl, n-C18:0) + 0.010648 Phosphatidylglycerol (14-methyl-hexadecanoyl, anteiso-C17) + 0.010648 Phosphatidylglycerol (15-methyl-hexadecanoyl, iso-C17) + 0.15452 L-phenylalanine + 0.0030965 Protoheme + 0.18435 L-proline + Protein biosynthesis + 0.0030965 Putrescine + 0.0030965 Pyridoxal 5-phosphate + 0.0030965 Ubiquinone-8 + 0.0030965 Riboflavin + RNA transcription + 0.17946 L-serine + 0.0030965 Siroheme + 0.0030965 sulfate + 0.0030965 Spermidine + 0.001885 minor teichoic acid (acetylgalactosamine glucose phosphate, n=30) + 0.001806 teichuronic acid (GlcA + GalNac, 45 repeating unit) + 0.0030965 5,6,7,8-Tetrahydrofolate + 0.0030965 Thiamine diphosphate + 0.21107 L-threonine + 0.047202 L-tryptophan + 0.12068 L-tyrosine + 0.025011 Undecaprenyl diphosphate + 0.001806 UDP-D-glucuronate + 0.090832 UTP + 0.35223 L-valine + 0.0030965 Zinc -> 0.025011 Peptidoglycan polymer (n-1 subunits) + 40 ADP + 0.0030965 apoprotein + Produced biomass + 0.0030965 Cobinamide + 0.0030965 5,6-Dimethylbenzimidazole + 40 H+ + 39.9969 phosphate + 0.48461 Diphosphate  (cytosol)

12. Nitrate reductase (Menaquinol-8), EC 1.7.99.4
   2 H+ [cytosol] + Menaquinol 8 [cytosol] + Nitrate [cytosol] -> H2O [cytosol] + 2 H+ [extracellular space] + Menaquinone 8 [cytosol] + Nitrite [cytosol]
   Genes: 1242970.3.2341_3.peg or 1242970.3.2342_4.peg or 1242970.3.2343_2.peg or 1242970.3.2344_1.peg

13. Trimethylamine N-oxide reductase (menaquinol 8), EC 1.6.6.9
   H+ + Menaquinol 8 + Trimethylamine N-oxide -> H2O + Menaquinone 8 + trimethylamine  (cytosol)

14. NADH dehydrogenase (demethylmenaquinone-8 & 0 protons), EC 1.6.5.3
   2-Demethylmenaquinone 8 + H+ + NADH -> 2-Demethylmenaquinol 8 + NAD+  (cytosol)
   Genes: (CN79_RS08545 or CN79_RS08530) or CN79_RS06385

15. Trimethylamine N-oxide reductase (demethylmenaquinol 8), EC 1.6.6.9
   2-Demethylmenaquinol 8 + H+ + Trimethylamine N-oxide -> 2-Demethylmenaquinone 8 + H2O + trimethylamine  (cytosol)